workspaceWorkingMsiModel25Aug (franciscozorrilla/Chalmers-iGEM2018): Glutathione metabolism
Organism: an organism or community that the file does not name
12 reactions.

1. HMR_3933, EC 1.1.1.284
   m02152c + m02552c => m01837c + m02039c + m02553c

2. HMR_3937, EC 3.1.2.12
   m01837c + m02040c => m01833c + m02026c

3. HMR_4116, EC 1.11.1.15, 1.11.1.9
   2 m02026c + m02041c => m02027c + 2 m02040c

4. HMR_4118, EC 1.8.1.7
   m02027c + m02039c + m02555c => 2 m02026c + m02554c

5. HMR_4175, EC 2.3.2.2, 3.4.11.4
   m02026c + m02040c => m01626c + m01974c

6. HMR_4328, EC 3.4.11.1, 3.4.11.2
   m01626c + m02040c => m01628c + m01986c

7. HMR_4324, EC 6.3.2.2
   m01371c + m01628c + m01974c => m01285c + m01927c + m02751c

8. HMR_4326, EC 6.3.2.3
   m01371c + m01927c + m01986c => m01285c + m02026c + m02751c

9. HMR_8769, EC 2.3.2.2
   m01307c + m02026c => m00097s + m01626c

10. HMR_8770, EC 2.3.2.4
   m00097s => m01127c + m01307c

11. HMR_3889, EC 3.5.2.9
   m01127c + m01371c + 2 m02040c => m01285c + m01974c + m02751c

12. HMR_4708, EC 2.3.2.4
   m01927c => m01127c + m01628c